Ubiquinone and other terpenoid-quinone biosynthesis in Helicobacter pylori Hp H 30
Subsystem of AGORA2 Helicobacter pylori Hp H 30, a genome-scale metabolic model of Helicobacter pylori Hp H 30, version 2.01. It holds 19 reactions and 8 genes.
Reactions are grouped by the subsystem they have in other AGORA2 strains.

1. S-adenosylmethione:2-demthylmenaquinone methyltransferase (menaquinone 8)
   2-Demethylmenaquinone 8 + S-Adenosyl-L-methionine <=> S-Adenosyl-L-homocysteine + H+ + Menaquinone 8  (cytoplasm)
   Genes: 992043.3.1550.peg
   MetaNetX MNXR68360

2. Chorismate dehydratase
   chorismate => 3-[(1-Carboxyvinyl)oxy]benzoate + H2O  (cytoplasm)
   Genes: 992043.3.976.peg

3. Aminodeoxyfutalosine synthase
   3-[(1-Carboxyvinyl)oxy]benzoate + S-Adenosyl-L-methionine + H2O => 6-Amino-6-deoxyfutalosine + Bicarbonate + L-methionine  (cytoplasm)
   Genes: 992043.3.821.peg

4. Aminodeoxyfutalosine deaminase
   6-Amino-6-deoxyfutalosine + H2O => Futalosinate + Ammonium  (cytoplasm)
   Genes: 992043.3.175.peg

5. Futalosine hydrolase
   Futalosinate + H2O => Dehypoxanthine futalosinate + Hypoxanthine  (cytoplasm)
   Genes: 992043.3.175.peg

6. Dehypoxanthine futalosine:S-adenosyl-L-methionine oxidoreductase (cyclizing)
   S-Adenosyl-L-methionine + Dehypoxanthine futalosinate => Cyclic dehypoxanthine futalosine + 5-Deoxyadenosine + H+ + L-methionine  (cytoplasm)
   Genes: 992043.3.823.peg

7. 1,4-dihydroxy-6-naphthoate synthase (predicted reaction)
   Cyclic dehypoxanthine futalosine => 1,4-dihydroxy-6-naphthoate + D-Glyceraldehyde  (cytoplasm)
   Genes: 992043.3.240.peg

8. 1,4-dihydroxy-6-naphthoate octaprenyltransferase (predicted reaction)
   1,4-dihydroxy-6-naphthoate + H+ + all-trans-Octaprenyl diphosphate => 2-Demethylmenaquinol 8 + CO2 + Diphosphate  (cytoplasm)
   Genes: 992043.3.590.peg or 992043.3.888.peg

9. S-adenosylmethione:2-demthylmenaquinole methyltransferase (menaquinone 8), EC 2.1.1.163
   2-Demethylmenaquinol 8 + S-Adenosyl-L-methionine => S-Adenosyl-L-homocysteine + H+ + Menaquinol 8  (cytoplasm)
   MetaNetX MNXR710

10. Aminodeoxyfutalosine nucleosidase
   6-Amino-6-deoxyfutalosine + H2O => Adenine + Dehypoxanthine futalosinate + H+  (cytoplasm)
   Genes: 992043.3.175.peg

11. Chorismate pyruvate lyase, EC 4.1.3.40
   chorismate => 4-hydroxybenzoate + Pyruvate  (cytoplasm)
   MetaNetX MNXR1161

12. Hydroxybenzoate octaprenyltransferase, EC 2.5.1.39
   4-hydroxybenzoate + all-trans-Octaprenyl diphosphate => 3-Octaprenyl-4-hydroxybenzoate + Diphosphate  (cytoplasm)
   MetaNetX MNXR55621

13. Octaprenyl-hydroxybenzoate decarboxylase, EC 4.1.1.-
   3-Octaprenyl-4-hydroxybenzoate + H+ => 2-Octaprenylphenol + CO2  (cytoplasm)
   MetaNetX MNXR3978

14. 2-Octaprenylphenol hydroxylase (anaerobic)
   2-Octaprenylphenol + 2 ATP + 3 H2O + NAD+ => 2-Octaprenyl-6-hydroxyphenol + 2 ADP + 3 H+ + NADH + 2 phosphate  (cytoplasm)
   MetaNetX MNXR3981

15. 2-octaprenyl-6-hydroxyphenol methylase, EC 2.1.1.222, 2.1.1.64
   2-Octaprenyl-6-hydroxyphenol + S-Adenosyl-L-methionine => 2-Octaprenyl-6-methoxyphenol + S-Adenosyl-L-homocysteine + H+  (cytoplasm)
   MetaNetX MNXR3953

16. 2-octaprenyl-6-methoxyphenol hydroxylase (anaerobic), EC 1.14.13.-
   2-Octaprenyl-6-methoxyphenol + 2 ATP + 3 H2O + NAD+ => 2-Octaprenyl-6-methoxy-1,4-benzoquinol + 2 ADP + 3 H+ + NADH + 2 phosphate  (cytoplasm)

17. 2-Octaprenyl-6-methoxy-benzoquinol methylase, EC 2.1.1.201
   2-Octaprenyl-6-methoxy-1,4-benzoquinol + S-Adenosyl-L-methionine => 2-Octaprenyl-3-methyl-6-methoxy- 1,4-benzoquinol + S-Adenosyl-L-homocysteine + H+  (cytoplasm)
   MetaNetX MNXR69584

18. 2-Octaprenyl-3-methyl-6-methoxy-1,4-benzoquinol hydroxylase (anaerobic), EC 1.14.13.-
   2-Octaprenyl-3-methyl-6-methoxy- 1,4-benzoquinol + 2 ATP + 3 H2O + NAD+ => 2-Octaprenyl-3-methyl-5-hydroxy-6-methoxy-1,4-benzoquinol + 2 ADP + 3 H+ + NADH + 2 phosphate  (cytoplasm)
   MetaNetX MNXR69587

19. 3-Dimethylubiquinonol 3-methyltransferase, EC 2.1.1.64
   2-Octaprenyl-3-methyl-5-hydroxy-6-methoxy-1,4-benzoquinol + S-Adenosyl-L-methionine => S-Adenosyl-L-homocysteine + H+ + Ubiquinol-8  (cytoplasm)
   MetaNetX MNXR1632